Parvimonas sp oral taxon 110 str F0139 (ModelSEED/AGORA2_models): Reactions with no subsystem
Organism: Parvimonas sp. oral taxon 110
9 reactions and 8 genes.

1. Stearoyl-glycerol-3-phosphate O-acyltransferase (SGAT)
   Glycerol 3-phosphate + Stearoyl-CoA (n-C18:0CoA) => 1-octadecanoyl-sn-glycerol 3-phosphate + CoA  (cytoplasm)
   Genes: HMPREF9126_RS04060 and unknown gene

2. L-Serine Ammonia-Lyase Ec:4.3.1.17 (r0060)
   L-serine => Ammonium + Pyruvate  (cytoplasm)
   Genes: HMPREF9126_RS05430 and HMPREF9126_RS05435

3. ATP:AMP Phosphotransferase Ec:2.7.4.11 (r0345)
   ATP + dAMP(2-) <=> ADP + dADP  (cytoplasm)
   Genes: HMPREF9126_RS01980

4. D-Glyceraldehyde:NAD+ Oxidoreductase Ec:1.2.1.3 (r0392)
   D-Glyceraldehyde + H2O + NAD+ <=> D-glycerate + 2 H+ + NADH  (cytoplasm)
   Genes: HMPREF9126_RS04425

5. (R)-4-Phosphopantothenate:L-Cysteine Ligase Ec:6.3.2.5 (r0671)
   D-4-Phosphopantothenate + CTP + L-cysteine => N-((R)-4-Phosphopantothenoyl)-L-cysteine + CMP + H+ + Diphosphate  (cytoplasm)
   Genes: HMPREF9126_RS03350

6. 5-Methyltetrahydrofolate:NAD+ Oxidoreductase / Ec:1.5.1.20 (r0792)
   5-Methyltetrahydrofolate + NAD+ <=> 2 H+ + 5,10-Methylenetetrahydrofolate + NADH  (cytoplasm)

7. bio1
   0.0030965 10-Formyltetrahydrofolate + 0.0030965 2-Demethylmenaquinone 8 + 0.0030965 5-Methyltetrahydrofolate + 0.0030965 acyl carrier protein + 0.025011 Peptidoglycan polymer (n subunits) + 0.0030965 Adenosylcobalamin + 0.42793 L-alanine + 0.0030965 S-Adenosyl-L-methionine + 0.2467 L-arginine + 0.20083 L-asparagine + 0.20083 L-aspartate + 40.1102 ATP + 0.0030965 calcium(2+) + 0.0030965 Chloride + 0.010648 cardiolipin (tetraoctadecanoyl, n-C18:0) + 0.010648 cardiolipin (14-methyl-hexadecanoyl, anteiso-C17) + 0.010648 cardiolipin (15-methyl-hexadecanoyl, iso-C17) + 0.0030965 CoA + 0.0030965 Co2+ + 0.084104 CTP + 0.0030965 Cu2+ + 0.076147 L-cysteine + 0.023011 dATP + 0.0090377 dCTP + 0.0090377 dGTP + DNA replication + 0.023011 dTTP + 0.0030965 FAD + 0.0030965 Fe2+ + 0.0030965 Fe3+ + 0.21909 L-glutamine + 0.21909 L-glutamate + 0.50987 Glycine + 0.001806 glycerol teichoic acid (n=45), linked, unsubstituted + 0.001806 glycerol teichoic acid (n=45), linked, D-ala substituted + 0.001806 glycerol teichoic acid (n=45), linked, glucose substituted + 0.0030965 Reduced glutathione + 0.13541 GTP + 35.5403 H2O + 0.079264 L-histidine + 0.2418 L-isoleucine + 0.0030965 potassium + 0.37539 L-leucine + 0.28544 L-lysine + 0.1278 L-methionine + 0.0030965 magnesium + 0.0030965 Mn2+ + 0.0030965 Menaquinone 8 + 0.0030965 NAD+ + 0.0030965 NADP+ + 0.010648 phosphatidylethanolamine (dioctadecanoyl, n-C18:0) + 0.010648 Phosphatidylethanolamine (14-methyl-hexadecanoyl, anteiso-C17) + 0.010648 Phosphatidylethanolamine (15-methyl-hexadecanoyl, iso-C17) + 0.010648 Phosphatidylglycerol (dioctadecanoyl, n-C18:0) + 0.010648 Phosphatidylglycerol (14-methyl-hexadecanoyl, anteiso-C17) + 0.010648 Phosphatidylglycerol (15-methyl-hexadecanoyl, iso-C17) + 0.15452 L-phenylalanine + 0.0030965 Protoheme + 0.18435 L-proline + Protein biosynthesis + 0.0030965 Putrescine + 0.0030965 Pyridoxal 5-phosphate + 0.0030965 Ubiquinone-8 + 0.0030965 Riboflavin + RNA transcription + 0.17946 L-serine + 0.0030965 Siroheme + 0.0030965 sulfate + 0.0030965 Spermidine + 0.001885 minor teichoic acid (acetylgalactosamine glucose phosphate, n=30) + 0.0030965 5,6,7,8-Tetrahydrofolate + 0.0030965 Thiamine diphosphate + 0.21107 L-threonine + 0.047202 L-tryptophan + 0.12068 L-tyrosine + 0.025011 Undecaprenyl diphosphate + 0.090832 UTP + 0.35223 L-valine + 0.0030965 Zinc => 0.025011 Peptidoglycan polymer (n-1 subunits) + 40 ADP + 0.0030965 apoprotein + Produced biomass + 0.0030965 Cobinamide + 0.0030965 5,6-Dimethylbenzimidazole + 40 H+ + 39.9969 phosphate + 0.48462 Diphosphate  (cytoplasm)

8. O-Acetyl-L-homoserine acetate-lyase (AHSERL3), EC 2.5.1.49
   O-Acetyl-L-homoserine + Reduced thioredoxin + thiosulfate(2-) <=> Acetate + H+ + L-homocysteine + Sulfite + Oxidized thioredoxin  (cytoplasm)
   Genes: HMPREF9126_RS04440

9. Peptide-methionine thioredoxin-disulfide S-oxidoreductase (TRDOXOX)
   H2O + Peptide-L-methionine + Oxidized thioredoxin <=> Peptide-L-methionine (R)-S-oxide + Reduced thioredoxin  (cytoplasm)
   Genes: HMPREF9126_RS03170